One subsystem of E. coli iJR904 (bioasp/meneco-pp), a genome-scale metabolic model of an organism or community that the file does not name: 122 reactions.
The model file names no subsystems; reactions are grouped by the subsystem or pathway that their identifiers have in BiGG, VMH, KEGG or MetaCyc, so a group may be only a fragment of its pathway.

1. 3-(3-hydroxy-phenyl)propionate hydroxylase, EC 1.14.13.127
   3-(3-hydroxy-phenyl)propionate + H+ + NADH + O2 -> H2O + NAD+ + 3-(2,3-Dihydroxyphenyl)propanoate  (cytosol)

2. 2,3-dihydroxypheylpropionate 1,2-dioxygenase, EC 1.13.11.16
   3-(2,3-Dihydroxyphenyl)propanoate + O2 -> 2-Hydroxy-6-oxonona-2,4-diene-1,9-dioate + H+  (cytosol)

3. 2-hydroxy-6-ketonona-2,4-dienedioic acid hydrolase, EC 3.7.1.14
   H2O + 2-Hydroxy-6-oxonona-2,4-diene-1,9-dioate -> Succinate + H+ + 2-Oxopent-4-enoate  (cytosol)

4. Methylisocitrate lyase, EC 4.1.3.30
   Methylisocitrate <-> Pyruvate + Succinate  (cytosol)

5. Arabinose-5-phosphate isomerase, EC 5.3.1.13
   ru5p-D <-> D-Arabinose 5-phosphate  (cytosol)

6. Alpha-amylase
   1,4-alpha-D-glucan -> Maltohexaose  (cytosol)

7. Maltodextrin phosphorylase (maltohexaose), EC 2.4.1.1
   Maltohexaose + Phosphate <-> D-Glucose 1-phosphate + Maltopentaose  (cytosol)

8. Phosphoglucomutase, EC 5.4.2.2, 5.4.2.5, 5.4.2.8
   D-Glucose 1-phosphate <-> D-Glucose 6-phosphate  (cytosol)

9. Alpha,alpha-trehalose-phosphate synthase (UDP-forming), EC 2.4.1.15
   D-Glucose 6-phosphate + UDPglucose -> Alpha,alpha'-Trehalose 6-phosphate + H+ + UDP C9H11N2O12P2  (cytosol)

10. Maltodextrin glucosidase (maltopentaose), EC 3.2.1.20, 3.2.1.74
   H2O + Maltopentaose -> Maltotetraose + glc-D  (cytosol)

11. D-glucose O-acetyltransferase, EC 2.3.1.79
   Acetyl-CoA + glc-D <-> acglc-D + CoA  (cytosol)

12. Amylomaltase (maltotetraose), EC 2.4.1.25
   Maltose C12H22O11 + Maltotetraose -> glc-D + Maltopentaose  (cytosol)

13. Maltodextrin glucosidase (maltotetraose)
   H2O + Maltotetraose -> Maltotriose C18H32O16 + glc-D  (cytosol)

14. Alpha-amylase (periplasm)
   1,4-alpha-D-glucan -> Maltohexaose  (periplasm)

15. N-acetyl-D-glucosamine 1-phosphatase (periplasm), EC 3.1.3.10
   N-Acetyl-D-glucosamine 1-phosphate + H2O -> Phosphate + N-Acetyl-D-glucosamine  (periplasm)

16. N-acetylmuramate 6-phosphate hydrolase, EC 4.2.1.126
   N-acetylmuramate 6-phosphate + H2O -> lac-D + N-Acetyl-D-glucosamine 6-phosphate  (cytosol)

17. N-acetylmannosamine 6-phosphate epimerase, EC 5.1.3.9
   N-Acetyl-D-mannosamine 6-phosphate <-> N-Acetyl-D-glucosamine 6-phosphate  (cytosol)

18. N-Acetylneuraminate lyase, EC 4.1.3.3
   N-Acetylneuraminate -> Pyruvate + N-Acetyl-D-mannosamine  (cytosol)

19. N-acetyl-D-mannosamine kinase, EC 2.7.1.60
   N-Acetyl-D-mannosamine + ATP C10H12N5O13P3 -> ADP C10H12N5O10P2 + H+ + N-Acetyl-D-mannosamine 6-phosphate  (cytosol)

20. Adenosine hydrolase, EC 3.2.2.1, 3.2.2.7, 3.2.2.8
   Adenosine + H2O -> rib-D + Adenine  (cytosol)

21. Ribokinase, EC 2.7.1.15
   ATP C10H12N5O13P3 + rib-D -> ADP C10H12N5O10P2 + H+ + Alpha-D-Ribose 5-phosphate  (cytosol)

22. Phosphopentomutase, EC 5.4.2, 5.4.2.2, 5.4.2.7
   Alpha-D-Ribose 1-phosphate <-> Alpha-D-Ribose 5-phosphate  (cytosol)

23. Ribose 5-phosphate phosphatase
   H2O + Alpha-D-Ribose 5-phosphate -> rib-D + Phosphate  (cytosol)

24. Aldehyde dehydrogenase (acetaldehyde, NAD), EC 1.2.1.3, 1.2.1.5
   Acetaldehyde + H2O + NAD+ -> Acetate + 2 H+ + NADH  (cytosol)

25. Aldehyde dehydrogenase (acetaldehyde, NADP), EC 1.2.1.-, 1.2.1.4, 1.2.1.5
   Acetaldehyde + H2O + NADP+ -> Acetate + 2 H+ + NADPH  (cytosol)

26. Aldehyde dehydrogenase (propanal, NADP)
   H2O + NADP+ + Propanal -> 2 H+ + NADPH + Propionate (n-C3:0)  (cytosol)

27. Acetate-CoA ligase (ADP-forming), EC 6.2.1.13
   ATP C10H12N5O13P3 + CoA + Propionate (n-C3:0) -> ADP C10H12N5O10P2 + Propanoyl-CoA + Phosphate  (cytosol)

28. Phosphate acetyltransferase, EC 2.3.1.222, 2.3.1.8
   Phosphate + Propanoyl-CoA -> Propanoyl phosphate + CoA  (cytosol)

29. Propionate kinase, EC 2.7.2.15
   ADP C10H12N5O10P2 + Propanoyl phosphate <-> ATP C10H12N5O13P3 + Propionate (n-C3:0)  (cytosol)

30. Aldehyde dehydrogenase (butanal, NAD)
   Butanal C4H8O + H2O + NAD+ -> Butyrate (n-C4:0) + 2 H+ + NADH  (cytosol)

31. Allose 6-phosphate isomerase, EC 5.3.1.6
   D-Allose 6-phosphate <-> Allulose 6-phosphate  (cytosol)

32. Allulose 6-phosphate epimerase, EC 5.1.3, 5.1.3.-
   Allulose 6-phosphate <-> D-Fructose 6-phosphate  (cytosol)

33. D-fructose 6-phosphate phosphatase
   D-Fructose 6-phosphate + H2O -> Phosphate + D-Fructose  (cytosol)

34. Hexokinase (D-fructose:ATP), EC 2.7.1.1, 2.7.1.4
   ATP C10H12N5O13P3 + D-Fructose -> ADP C10H12N5O10P2 + H+ + D-Fructose 6-phosphate  (cytosol)

35. Mannitol-1-phosphate 5-dehydrogenase, EC 1.1.1.17
   D-Mannitol 1-phosphate + NAD+ <-> H+ + D-Fructose 6-phosphate + NADH  (cytosol)

36. Mannose-6-phosphate isomerase, EC 5.3.1.8
   D-Mannose 6-phosphate <-> D-Fructose 6-phosphate  (cytosol)

37. Sorbitol-6-phosphate dehydrogenase, EC 1.1.1.140
   NAD+ + D-Sorbitol 6-phosphate <-> H+ + D-Fructose 6-phosphate + NADH  (cytosol)

38. Allantoate amidohydrolase, EC 3.5.3.9
   Allantoate + 2 H+ + 2 H2O -> (-)-Ureidoglycolate + CO2 + 2 Ammonium  (cytosol)

39. Ureidoglycolate dehydrogenase, EC 1.1.1.154, 1.1.1.350
   NAD+ + (-)-Ureidoglycolate -> H+ + Oxalureate + NADH  (cytosol)

40. 2,3-diaminopropionate amonnia lyase, EC 4.3.1.15
   2,3-diaminopropionate + H2O -> Pyruvate + 2 Ammonium  (cytosol)

41. Diacetylchitobiose-6-phosphate hydrolase
   Diacetylchitobiose-6-phosphate + H2O -> N-Acetyl-D-glucosamine + N-Acetyl-D-glucosamine 6-phosphate  (cytosol)

42. 2-dehydro-3-deoxygluconokinase, EC 2.7.1.178, 2.7.1.45
   2-Dehydro-3-deoxy-D-gluconate + ATP C10H12N5O13P3 -> ADP C10H12N5O10P2 + 2-Dehydro-3-deoxy-D-gluconate 6-phosphate + H+  (cytosol)

43. Dihydroxyacetone phosphotransferase, EC 2.7.1.121
   Dihydroxyacetone + Phosphoenolpyruvate -> Pyruvate + Dihydroxyacetone phosphate  (cytosol)

44. L-fuculose 1-phosphate aldolase, EC 4.1.2.17
   L-Fuculose 1-phosphate <-> lald-L + Dihydroxyacetone phosphate  (cytosol)

45. Glycerol-3-phosphate dehydrogenase (NADP), EC 1.1.1.94
   Glycerol 3-phosphate + NADP+ <-> H+ + NADPH + Dihydroxyacetone phosphate  (cytosol)

46. Lactaldehyde dehydrogenase, EC 1.2.1.22
   H2O + lald-L + NAD+ -> 2 H+ + lac-L + NADH  (cytosol)

47. Lacaldehyde reductase (S-propane-1,2-diol forming), EC 1.1.1.77
   H+ + lald-L + NADH <-> (S)-Propane-1,2-diol + NAD+  (cytosol)

48. 2,3-dihydroxycinnamate dehydrogenase, EC 1.3.1.87
   Cis-3-(3-carboxyethenyl)-3,5-cyclohexadiene-1,2-diol + NAD+ -> H+ + 2,3-dihydroxicinnamic acid + NADH  (cytosol)

49. 2,3-dihydroxycinnamate 1,2-dioxygenase, EC 1.13.11.16
   2,3-dihydroxicinnamic acid + O2 -> H+ + 2-hydroxy-6-ketononatrienedioate  (cytosol)

50. Dihydropteridine reductase, EC 1.5.1.34
   6,7-Dihydropteridine + 3 H+ + NADPH <-> 5,6,7,8-tetrahydropteridine + NADP+  (cytosol)

51. Dihydropteridine reductase (NADH), EC 1.5.1.34
   6,7-Dihydropteridine + 3 H+ + NADH <-> 5,6,7,8-tetrahydropteridine + NAD+  (cytosol)

52. 2,5-diketo-D-gluconate reductase
   2,5-diketo-D-gluconate + H+ + NADPH -> NADP+ + 2-Dehydro-L-gulonate  (cytosol)

53. 2-Dehydro-L-gulonate reductase to gluconate (NADH)
   2-Dehydro-L-gulonate + H+ + NADH -> D-Gluconate + NAD+  (cytosol)

54. 5-dehydro-D-gluconate reductase, EC 1.1.1, 1.1.1.69
   5-Dehydro-D-gluconate + H+ + NADPH <-> NADP+ + D-Gluconate  (cytosol)

55. Gluconokinase, EC 2.7.1.12
   ATP C10H12N5O13P3 + D-Gluconate -> ADP C10H12N5O10P2 + H+ + 6-Phospho-D-gluconate  (cytosol)

56. 2-dehydro-L-gulonate reductase (NADH)
   2-Dehydro-L-gulonate + H+ + NADH -> idon-L + NAD+  (cytosol)

57. 2-dehydro-L-gulonate reductase (NADPH)
   2-Dehydro-L-gulonate + H+ + NADPH -> NADP+ + idon-L  (cytosol)

58. 2,5-diketo-D-gluconate reductase (NADH)
   2,5-diketo-D-gluconate + H+ + NADH -> 5-Dehydro-D-gluconate + NAD+  (cytosol)

59. L-indonate 5-dehydrogenase (NADP), EC 1.1.1.264
   5-Dehydro-D-gluconate + H+ + NADPH -> NADP+ + idon-L  (cytosol)

60. 2,3 dioxo-L-gulonate reductase, EC 1.1.1.130
   2,3-Dioxo-L-gulonate + H+ + NADH -> 3-Dehydro-L-gulonate + NAD+  (cytosol)

61. 3-keto-L-gulonate kinase, EC 2.7.1.53
   3-Dehydro-L-gulonate + ATP C10H12N5O13P3 -> ADP C10H12N5O10P2 + H+ + 3-keto-L-gulonate-6-phosphate  (cytosol)

62. 3-keto-L-gulonate 6-phosphate decarboxylase, EC 4.1.1.85
   3-keto-L-gulonate-6-phosphate + H+ -> CO2 + xu5p-L  (cytosol)

63. D(-)-tartrate dehydratase, EC 4.2.1.81
   tartr-D -> H2O + Oxaloacetate  (cytosol)

64. L-fucose isomerase, EC 5.3.1.3
   fuc-L <-> fcl-L  (cytosol)

65. L-fuculokinase, EC 2.7.1.51
   ATP C10H12N5O13P3 + fcl-L -> ADP C10H12N5O10P2 + H+ + L-Fuculose 1-phosphate  (cytosol)

66. Beta-fructofuranosidase, EC 3.2.1.26
   H2O + Sucrose 6-phosphate -> D-Glucose 6-phosphate + D-Fructose  (cytosol)

67. Fructoselysine 3-epimerase
   Psicoselysine <-> Fructoselysine  (cytosol)

68. Glycerol-3-phosphatase, EC 3.1.3.2, 3.1.3.21
   Glycerol 3-phosphate + H2O -> Phosphate + Glycerol  (cytosol)

69. Glucosamine-6-phosphate deaminase, EC 3.5.99.6
   D-Glucosamine 6-phosphate + H2O -> Ammonium + D-Fructose 6-phosphate  (cytosol)

70. Galactarate dehydratase, EC 4.2.1.42
   galct-D -> H2O + 5-Dehydro-4-deoxy-D-glucarate  (cytosol)

71. 5-dehydro-4-deoxyglucarate aldolase, EC 4.1.2.20
   5-Dehydro-4-deoxy-D-glucarate -> Pyruvate + 2-Hydroxy-3-oxopropanoate  (cytosol)

72. Tartronate semialdehyde reductase, EC 1.1.1, 1.1.1.60
   2-Hydroxy-3-oxopropanoate + H+ + NADH <-> NAD+ + (R)-Glycerate  (cytosol)

73. Galactonate dehydratase, EC 4.2.1.140, 4.2.1.6
   galctn-D -> 2-Dehydro-3-deoxy-D-galactonate + H2O  (cytosol)

74. 2-dehydro-3-deoxygalactonokinase, EC 2.7.1.178, 2.7.1.58
   2-Dehydro-3-deoxy-D-galactonate + ATP C10H12N5O13P3 -> ADP C10H12N5O10P2 + H+ + 2-Dehydro-3-deoxy-D-galactonate 6-phosphate  (cytosol)

75. Aldose-1-epimerase, EC 5.1.3.3
   gal-bD -> D-Galactose  (periplasm)

76. Gamma-glutamyl-gamma-aminobutyric acid hydrolase, EC 3.5.1.94
   Gamma-glutamyl-gamma aminobutyric acid + H2O -> glu-L + 4-Aminobutanoate  (cytosol)

77. Gamma glutamyl putrescine synthase, EC 6.3.1.11
   ATP C10H12N5O13P3 + glu-L + Putrescine -> ADP C10H12N5O10P2 + H+ + Gamma-glutamyl-putrescine + Phosphate  (cytosol)

78. Glucarate dehydratase, EC 4.2.1.40
   D-Glucarate -> H2O + 5-Dehydro-4-deoxy-D-glucarate  (cytosol)

79. Galactitol-1-phosphate dehydrogenase, EC 1.1.1.251, 1.1.1.
   Galactitol 1-phosphate + NAD+ <-> H+ + tag6p-D + NADH  (cytosol)

80. Phosphofructokinase, EC 2.7.1.11, 2.7.1.144, 2.7.1.56
   ATP C10H12N5O13P3 + tag6p-D -> tagdp-D + ADP C10H12N5O10P2 + H+  (cytosol)

81. Glucuronate isomerase (D-galacturonate), EC 5.3.1.12
   D-Galacturonate <-> D-Tagaturonate  (cytosol)

82. Hydroxypyruvate reductase (NADH), EC 1.1.1.26, 1.1.1.29, 1.1.1.81
   H+ + Hydroxypyruvate + NADH -> NAD+ + (R)-Glycerate  (cytosol)

83. B-galactosidase, EC 3.2.1.108, 3.2.1.23
   H2O + Lactose C12H22O11 -> glc-D + D-Galactose  (periplasm)

84. Malate decarboxylating oxidoreductase (decarboxylating), EC 1.1.1.83
   mal-D + NAD+ -> Pyruvate + CO2 + NADH  (cytosol)

85. Mannonate oxidoreductase, EC 1.1.1.57
   D-Mannonate + NAD+ <-> H+ + D-Fructuronate + NADH  (cytosol)

86. 2-O-alpha-mannosyl-6-phosphate-D-glycerate hydrolase, EC 3.2.1.170
   H2O + 2(alpha-D-Mannosyl-6-phosphate)-D-glycerate -> D-Mannose 6-phosphate + (R)-Glycerate  (cytosol)

87. Mannose 6-phosphate phosphatase
   H2O + D-Mannose 6-phosphate -> Phosphate + D-Mannose  (cytosol)

88. Hexokinase (D-mannose:ATP), EC 2.7.1.1, 2.7.1.7
   ATP C10H12N5O13P3 + D-Mannose -> ADP C10H12N5O10P2 + H+ + D-Mannose 6-phosphate  (cytosol)

89. Phosphomannomutase, EC 5.4.2.8
   D-Mannose 1-phosphate <-> D-Mannose 6-phosphate  (cytosol)

90. Maltodextrin glucosidase (maltoheptaose), EC 3.2.1.20
   H2O + Maltoheptaose -> Maltohexaose + glc-D  (cytosol)

91. Methylmalonyl-CoA mutase
   Succinyl-CoA -> (S)-Methylmalonyl-CoA  (cytosol)

92. Methylmalonyl-CoA decarboxylase, EC 4.1.1.41, 4.1.1.9
   H+ + (S)-Methylmalonyl-CoA -> CO2 + Propanoyl-CoA  (cytosol)

93. Oxalyl-CoA decarboxylase, EC 4.1.1.8
   H+ + Oxalyl-CoA -> CO2 + Formyl-CoA(4-)  (cytosol)

94. Oxepin-CoA hydrolase/ 3-oxo-5,6-dehydrosuberyl-CoA semialdehyde dehydrogenase (NADP+)
   2-oxepin-2(3H)-ylideneacetyl-CoA + 2 H2O + NADP+ -> 2 H+ + NADPH + 3-oxo-5,6-dehydrosuberyl-CoA  (cytosol)

95. 3-oxo-5,6-dehydrosuberyl-CoA thiolase, EC 2.3.1.223
   3-oxo-5,6-dehydrosuberyl-CoA + CoA -> 2,3-dehydroadipyl-CoA + Acetyl-CoA  (cytosol)

96. 2,3-dehydroadipyl-CoA hydratase, EC 4.2.1.17
   2,3-dehydroadipyl-CoA + H2O <-> (3S)-3-Hydroxyadipyl-CoA  (cytosol)

97. Acetyl-CoA:acetoacetyl-CoA transferase, EC 2.8.3.8, 2.8.3.9
   Acetoacetate + Acetyl-CoA -> Acetate + Acetoacetyl-CoA  (cytosol)

98. Acetyl-CoA:hexanoate-CoA transferase, EC 2.8.3.8
   Acetyl-CoA + Hexanoate (n-C6:0) -> Acetate + Hexanoyl-CoA (n-C6:0CoA)  (cytosol)

99. Phenylacetate-CoA ligase, EC 6.2.1.30
   ATP C10H12N5O13P3 + CoA + Phenylacetic acid -> Diphosphate + AMP C10H12N5O7P + Phenylacetyl-CoA  (cytosol)

100. Phosphoglycolate phosphatase, EC 3.1.3.18
   2-Phosphoglycolate + H2O -> Phosphate + Glycolate C2H3O3  (cytosol)

101. Glycolate oxidase
   Glycolate C2H3O3 + Ubiquinone-8 -> Glyoxylate + Ubiquinol-8  (cytosol)

102. Glycolate oxidase
   Glycolate C2H3O3 + Menaquinone 8 -> Menaquinol 8 + Glyoxylate  (cytosol)

103. Glycolate oxidase
   2-Demethylmenaquinone 8 + Glycolate C2H3O3 -> 2-Demethylmenaquinol 8 + Glyoxylate  (cytosol)

104. Phytase (periplasm)
   6 H2O + Myo-Inositol hexakisphosphate -> 6 Phosphate + Myo-Inositol  (periplasm)

105. Ribose-1,5-bisphosphokinase, EC 2.7.4.23
   ATP C10H12N5O13P3 + D-Ribose 1,5-bisphosphate -> ADP C10H12N5O10P2 + 5-Phospho-alpha-D-ribose 1-diphosphate  (cytosol)

106. Ribose 5-phosphate phosphatase
   H2O + Alpha-D-Ribose 5-phosphate -> Phosphate + rib-D  (periplasm)

107. L-ribulose-phosphate 4-epimerase, EC 5.1.3.4
   ru5p-L <-> xu5p-D  (cytosol)

108. Rhamnulokinase, EC 2.7.1.5
   ATP C10H12N5O13P3 + L-Rhamnulose -> ADP C10H12N5O10P2 + H+ + L-Rhamnulose 1-phosphate  (cytosol)

109. L(+)-tartrate dehydratase, EC 4.2.1.32
   tartr-L -> H2O + Oxaloacetate  (cytosol)

110. Alpha,alpha-trehalase, EC 3.2.1.28
   H2O + Trehalose -> 2 glc-D  (cytosol)

111. Alpha,alpha-trehalase (periplasm), EC 3.2.1.28
   H2O + Trehalose -> 2 glc-D  (periplasm)

112. UDP-N-acetyl-D-galactosamine pyrophosphohydrolase (periplasm), EC 3.6.1.45
   H2O + UDP-N-acetyl-D-galactosamine -> UMP C9H11N2O9P + N-Acetyl-D-galactosamine 1-phosphate + 2 H+  (periplasm)

113. N-acetyl-D-galactosamine 1-phosphatase (periplasm), EC 3.1.3.10
   N-Acetyl-D-galactosamine 1-phosphate + H2O -> N-Acetyl-D-galactosamine + Phosphate  (periplasm)

114. UDPglucose 4-epimerase, EC 5.1.3.2
   UDPglucose <-> UDPgalactose  (cytosol)

115. UDPgalactose pyrophosphohydrolase, EC 3.6.1.45
   H2O + UDPgalactose -> UMP C9H11N2O9P + Alpha-D-Galactose 1-phosphate + 2 H+  (periplasm)

116. D-galactose 1-phosphatase, EC 3.1.3.94
   Alpha-D-Galactose 1-phosphate + H2O -> Phosphate + D-Galactose  (periplasm)

117. UDPglucose pyrophosphohydrolase, EC 3.6.1.45, 3.6.1.8, 3.6.1.9
   H2O + UDPglucose -> UMP C9H11N2O9P + D-Glucose 1-phosphate + 2 H+  (periplasm)

118. UDP-D-glucuronate pyrophosphohydrolase (periplasm)
   H2O + UDP-D-glucuronate -> UMP C9H11N2O9P + D-Glucuronate 1-phosphate + 2 H+  (periplasm)

119. Glucuronate 1-phosphate phosphatase (periplasm)
   D-Glucuronate 1-phosphate + H2O -> D-Glucuronate + Phosphate  (periplasm)

120. Xylose isomerase, EC 5.3.1.5
   xyl-D <-> xylu-D  (cytosol)

121. Xylulokinase, EC 2.7.1.17
   ATP C10H12N5O13P3 + xylu-D -> ADP C10H12N5O10P2 + H+ + xu5p-D  (cytosol)

122. L-xylulokinase, EC 2.7.1.53
   ATP C10H12N5O13P3 + xylu-L -> ADP C10H12N5O10P2 + H+ + xu5p-L  (cytosol)

Subsystem: Alternate Carbon Metabolism